1311.983 (emmamglass/Bacterial_Pathogens_GENRE_Database): Streptomycin biosynthesis
Organism: Streptococcus agalactiae
6 reactions and 8 genes.
The model file names no subsystems; reactions are grouped by the subsystem or pathway that their identifiers have in BiGG, VMH, KEGG or MetaCyc, so a group may be only a fragment of its pathway.
Identifiers like sag:SAG1200 are KEGG genes, often of other species, which seem to stand in for this genome's matching genes.

- Glucose-1-phosphate + TTP <=> PPi + dTDPglucose in the cytosol. Dttp:Alpha-D-Glucose-1-Phosphate Thymidylyltransferase (EC 2.7.7.24), encoded by sag:SAG1200.
- dTDPglucose => dTDP-4-oxo-6-deoxy-D-glucose + H2O in the cytosol. Dtdp-Glucose 4,6-Dehydratase (EC 4.2.1.46), encoded by sagm:BSA_12770.
- dTDP-4-oxo-6-deoxy-D-glucose <=> dTDP-4-oxo-L-rhamnose in the cytosol. dTDP-4-dehydro-6-deoxy-D-glucose 3,5-epimerase (EC 5.1.3.13), encoded by sagm:BSA_12780.
- dTDP-4-oxo-L-rhamnose + NADPH + H+ <=> dTDP-rhamnose + NADP in the cytosol. Dtdp-4-Dehydrorhamnose Reductase (EC 1.1.1.133), encoded by sak:SAK_1459.
- ATP + D-Glucose <=> ADP + H+ + D-glucose-6-phosphate in the cytosol. Hexokinase (EC 2.7.1.1, 2.7.1.2), encoded by sag:SAG0471 or fmo:C4N19_01680 or myl:C3E77_01360.
- Inositol 3-phosphate + H2O => Phosphate + L-Inositol in the cytosol. Myo-Inositol-1(Or 4)-Monophosphatase (EC 3.1.3.25), encoded by sag:SAG0994.